De Novo Triacylglycerol Biosynthesis TG(16:0/16:1(9Z)/16:1(9Z)) (SMP0015921, PW016796)

Organism: Homo sapiens
Category: Metabolic

Description
A triglyceride (TG, triacylglycerol, TAG, or triacylglyceride) is an ester derived from glycerol and three fatty acids. Triglycerides are the main constituents of body fat in humans and other animals, as well as vegetable fat. They are also present in the blood to enable the bidirectional transference of adipose fat and blood glucose from the liver, and are a major component of human skin oils. (Wikipedia) De novo biosynthesis of triglycerides is also known as the phosphatidic acid pathway, and it is mainly associated with the liver and adipose tissue. All membrane-localized enzymes are coloured dark green in the image. First, dihydroxyacetone phosphate (or glycerone phosphate) from glycolysis is used by the cytosolic enzyme glycerol-3-phosphate dehydrogenase [NAD(+)] to synthesize sn-glycerol 3-phosphate. Second, the mitochondrial outer membrane enzyme glycerol-3-phosphate acyltransferase esterifies an acyl-group to the sn-1 position of sn-glycerol 3-phosphate to form 1-acyl-sn-glycerol 3-phosphate (lysophosphatidic acid or LPA). The next three steps are localized to the endoplasmic reticulum membrane. The enzyme 1-acyl-sn-glycerol-3-phosphate acyltransferase converts LPA into phosphatidic acid (1,2-diacyl-sn-glycerol 3-phosphate) by esterifying an acyl-group to the sn-2 position of the glycerol backbone. Next, magnesium-dependent phosphatidate phosphatase catalyzes the conversion of phosphatidic acid into diacylglycerol. Last, the enzyme diacylglycerol O-acyltransferase synthesizes triacylglycerol from diacylglycerol and a fatty acyl-CoA.

Reactions and transport
1. NADH + Dihydroxyacetone phosphate + Hydrogen Ion => NAD + Glycerol 3-phosphate; enzyme: Glycerol-3-phosphate dehydrogenase [NAD(+)], cytoplasmic (GPD1)
2. Palmityl-CoA + Glycerol 3-phosphate => Coenzyme A + LPA(16:0/0:0); enzyme: Glycerol-3-phosphate acyltransferase 1, mitochondrial (GPAM)
3. LPA(16:0/0:0) + Palmitoleyl-CoA => Coenzyme A + PA(16:0/16:1(9Z)); enzyme: 1-acyl-sn-glycerol-3-phosphate acyltransferase alpha (AGPAT1)
4. Water + PA(16:0/16:1(9Z)) => DG(16:0/16:1(9Z)/0:0) + Phosphate; enzyme: Phosphatidate phosphatase LPIN1 (LPIN1)
5. DG(16:0/16:1(9Z)/0:0) + Palmitoleyl-CoA => Coenzyme A + TG(16:0/16:1(9Z)/16:1(9Z))[iso3]; enzyme: Diacylglycerol O-acyltransferase 1 (DGAT1)

Linked pathways
Glycolysis via Dihydroxyacetone phosphate

Proteins
Glycerol-3-phosphate acyltransferase 1, mitochondrial (GPAM, Q9HCL2); Glycerol-3-phosphate dehydrogenase [NAD(+)], cytoplasmic (GPD1, P21695); 1-acyl-sn-glycerol-3-phosphate acyltransferase alpha (AGPAT1, Q99943); Diacylglycerol O-acyltransferase 1 (DGAT1, O75907); Phosphatidate phosphatase LPIN1 (LPIN1, Q14693)

Metabolites
Coenzyme A; DG(16:0/16:1(9Z)/0:0); Dihydroxyacetone phosphate; Glycerol 3-phosphate; Hydrogen Ion; LPA(16:0/0:0); NAD; NADH; PA(16:0/16:1(9Z)); Palmitoleyl-CoA; Palmityl-CoA; Phosphate; TG(16:0/16:1(9Z)/16:1(9Z))[iso3]; Water

References
PMID 18238778, PMID 21873652, PMID 16214399, PMID 8944226, PMID 24549054, PMID 7772607, PMID 14702039, PMID 17974005